A KEGG organism pathway
Organism: Marivivens sp. LCG002 (Prokaryotes > Bacteria > Alphaproteobacteria > Marivivens)
Genes are placed on KEGG's reference pathway by orthology. The organism may not use every step.

Reactions
  Homogentisate => 4-Maleylacetoacetate. Homogentisate + Oxygen <=> 4-Maleylacetoacetate (R02519, EC 1.13.11.5). Catalysed by homogentisate 1,2-dioxygenase: hmgA (QQG91_14365).
  4-Maleylacetoacetate <=> 4-Fumarylacetoacetate (R03181, EC 5.2.1.2). Catalysed by maleylacetoacetate isomerase: maiA (QQG91_01960).
  4-Fumarylacetoacetate => Fumarate + Acetoacetate. Acetoacetate + Fumarate <=> 4-Fumarylacetoacetate + H2O (R01364, EC 3.7.1.2). Catalysed by fumarylacetoacetase: fahA (QQG91_14370).

The pathway described above: Styrene degradation - Marivivens sp. LCG002
KEGG pathway malc00643
Class: Metabolism > Xenobiotics biodegradation and metabolism
